AGORA 1.03 Streptococcus sp. I-P16: Glutamate metabolism
Organism: Streptococcus sp. I-P16
3 reactions and 3 genes.

reaction | equation | compartment | EC | gene rule | PMID
glutamate racemase | D-Glutamate <=> L-glutamate(1-) | cytosol | 5.1.1.3 | 1156433.4.peg.1350 | -
Glutamine Synthetase | ATP + L-glutamate(1-) + Ammonium => ADP + L-glutamine + H+ + phosphate | cytosol | 6.3.1.2 | 1156433.4.peg.1601 | -
glutamate dehydrogenase (NADP) | L-glutamate(1-) + H2O + NADP+ <=> 2-Oxoglutarate + H+ + NADPH + Ammonium | cytosol | 1.4.1.13, 1.4.1.3, 1.4.1.4 | 1156433.4.peg.1493 | -